Degradation of flavonoids - Bacillus cereus 03BB102
KEGG pathway bcx00946
Organism: Bacillus cereus 03BB102 (Prokaryotes > Bacteria > Bacilli > Bacillus)
Derived from the reference map by orthology, which does not show that the pathway is active here.
Class: Metabolism > Biosynthesis of other secondary metabolites

Reactions
  Rutin => Isoquercitrin. Rutin + H2O <=> Isoquercitrin + beta-L-Rhamnose (R13063, EC 3.2.1.40). Catalysed by alpha-L-rhamnosidase: BCA_2320.
  Naringin => Naringenin 7-O-beta-D-glucoside. Naringin + H2O <=> Naringenin 7-O-beta-D-glucoside + beta-L-Rhamnose (R13064, EC 3.2.1.40). Catalysed by alpha-L-rhamnosidase: BCA_2320.
